Reactions with no subsystem in Bacillus cereus (strain ATCC 14579 / DSM 31) (part 6 of 7)
Subsystem of Path2Models BMID000000140291, a genome-scale metabolic model of Bacillus cereus (strain ATCC 14579 / DSM 31). It holds 801 reactions and 821 genes.

- H(+) + H2O + 8-oxo-dGTP <=> 2 H(+) + diphosphate(3-) + 8-oxo-dGMP in the intracellular. 8-oxo-dGTP diphosphohydrolase (EC 3.6.1.55), encoded by MetaCyc_GJEU_543_MONOMER or MetaCyc_GJEU_3036_MONOMER or MetaCyc_GJEU_5149_MONOMER. KEGG R09832.
- Dimethylallyl diphosphate + polynucleotide <=> diphosphate(3-) + a tRNA containing N6-dimethylallyladenosine in the intracellular. MNXR63935_i (EC 2.5.1.75), encoded by MetaCyc_GJEU_3710_MONOMER.
- thioredoxin + a protein-L-methionine-(S)-S-oxide <=> thioredoxin disulfide + H2O + L-methionine zwitterion in the intracellular. MNXR63596_i (EC 1.8.4.11), encoded by MetaCyc_GJEU_1774_MONOMER or MetaCyc_GJEU_5428_MONOMER.
- H(+) + ATP + ribonucleoside diphosphate <=> ribonucleoside triphosphate + ADP in the intracellular. ATP:nucleoside-diphosphate phosphotransferase (EC 2.7.4.6), encoded by MetaCyc_GJEU_1515_MONOMER. KEGG R00331.
- H(+) + isobutyryl-CoA + FAD <=> H(+) + FADH2 + methylacrylyl-CoA in the intracellular. MNXR62024_i (EC 1.3.8.-), encoded by MetaCyc_GJEU_5334_MONOMER.
- H2O + methylacrylyl-CoA <=> 3-hydroxy-2-methylpropanoyl-CoA(4-) in the intracellular. MNXR62029_i (EC 4.2.1.17), encoded by MetaCyc_GJEU_898_MONOMER or MetaCyc_GJEU_2292_MONOMER or MetaCyc_GJEU_2487_MONOMER or MetaCyc_GJEU_4520_MONOMER or MetaCyc_GJEU_4998_MONOMER.
- H(+) + CoA + 3-hydroxy-2-isobutyrate <=> 3-hydroxy-2-methylpropanoyl-CoA(4-) + H2O in the intracellular. 3-Hydroxy-2-methylpropanoyl-CoA hydrolase (EC 3.1.2.4), encoded by MetaCyc_GJEU_2292_MONOMER. KEGG R03352.
- 10-formyltetrahydrofolate-4a-carbinolamine: C20H21N7O8 <=> q-10-formyldihydrofolate: C20H19N7O7 + H2O in the intracellular. RXN-13908, encoded by MetaCyc_GJEU_4349_MONOMER.
- (6R)-5,10-methylenetetrahydrofolate + H2O <=> formaldehyde + (6S)-5,6,7,8-tetrahydrofolate in the intracellular. R09093, no gene assigned. KEGG R09093.
- 2 H2O + formaldehyde <=> methanol + hydrogen peroxide in the intracellular. methanol:hydrogen-peroxide oxidoreductase (EC 1.11.1.21, 1.11.1.6, 1.11.1.7), encoded by BC0863 or BC1155 or BC3008. KEGG R00602.
- H2O + methyl β-D-glucoside 6-phosphate <=> methanol + beta-D-glucose 6-phosphate(2-) in the intracellular. MNXR63976_i (EC 3.2.1.86), encoded by MetaCyc_GJEU_3755_MONOMER or MetaCyc_GJEU_3756_MONOMER or MetaCyc_GJEU_5201_MONOMER.
- H2O + 6-phosphonato-beta-D-glucosyl-(1->4)-D-glucose(2-) <=> beta-D-glucose + beta-D-glucose 6-phosphate(2-) in the intracellular. MNXR61839_i (EC 3.2.1.86), encoded by MetaCyc_GJEU_3755_MONOMER or MetaCyc_GJEU_3756_MONOMER or MetaCyc_GJEU_5201_MONOMER.
- H2O + alpha,alpha-trehalose 6-phosphate(2-) <=> beta-D-glucose + beta-D-glucose 6-phosphate(2-) in the intracellular. MNXR24841_i (EC 3.2.1.93), encoded by MetaCyc_GJEU_634_MONOMER.
- beta-D-fructofuranose + beta-D-glucose 6-phosphate(2-) <=> sucrose 6(F)-phosphate(2-) + H2O in the intracellular. MNXR19759_i (EC 3.2.1.26), encoded by MetaCyc_GJEU_776_MONOMER.
- H(+) + methanol + salicylate <=> methyl salicylate + H2O in the intracellular. MNXR24752_i (EC 3.1.1.1), encoded by MetaCyc_GJEU_2742_MONOMER or MetaCyc_GJEU_3409_MONOMER or MetaCyc_GJEU_3638_MONOMER or MetaCyc_GJEU_5123_MONOMER.
- H2O + methyl (-)-jasmonate <=> H(+) + methanol + jasmonate in the intracellular. MNXR62209_i (EC 3.1.1.1), encoded by MetaCyc_GJEU_2742_MONOMER or MetaCyc_GJEU_3409_MONOMER or MetaCyc_GJEU_3638_MONOMER or MetaCyc_GJEU_5123_MONOMER.
- (6S)-5,6,7,8-tetrahydrofolate + N-formylmethionyl-tRNA(fMet) <=> 10-formyltetrahydrofolate(2-) + L-methionyl-tRNA(fMet) in the intracellular. MNXR62026_i (EC 2.1.2.9), encoded by MetaCyc_GJEU_2629_MONOMER or MetaCyc_GJEU_3860_MONOMER.
- uracil + an AP(apurinic or apyrimidinic) site created by glycosylic bond cleavage <=> a DNA with uracil in the intracellular. MNXR24137_i (EC 3.2.2.27), encoded by MetaCyc_GJEU_5390_MONOMER.
- H2O + hypoxanthine <=> 6,8-dihydroxypurine in the intracellular. MNXR23436_i, no gene assigned.
- H2O + 8-hydroxypurine <=> 6,8-dihydroxypurine in the intracellular. MNXR23439_i, no gene assigned.
- H2O + 6,8-dihydroxypurine <=> 4 H(+) + urate in the intracellular. MNXR63612_i, no gene assigned.
- H2O + 7H-purine <=> 2 H(+) + hypoxanthine in the intracellular. MNXR23440_i, no gene assigned.
- 5'-chloro-5'-deoxyadenosine + phosphate <=> 5-chloro-5-deoxyribose 1-phosphate + adenine in the intracellular. MNXR21667_i (EC 2.4.2.1), encoded by MetaCyc_GJEU_1463_MONOMER or MetaCyc_GJEU_4082_MONOMER.
- 5'-deoxy-5'-fluoroadenosine + phosphate <=> 5-fluoro-5-deoxy-D-ribose-1-phosphate + adenine in the intracellular. MNXR21687_i (EC 2.4.2.1), encoded by MetaCyc_GJEU_1463_MONOMER or MetaCyc_GJEU_4082_MONOMER.
- H(+) + queuine + a guanine34 in tRNA <=> guanine + queuosine at position 34 of a tRNA in the intracellular. MNXR62085_i (EC 2.4.2.29), encoded by MetaCyc_GJEU_4407_MONOMER.
- an epoxyqueuosine34 in tRNA <=> queuosine at position 34 of a tRNA in the intracellular. MNXR49556_i, encoded by MetaCyc_GJEU_547_MONOMER.
- H(+) + S-adenosyl-L-homocysteine + a tRNA containing 5-methyluridine54 <=> S-adenosyl-L-methionine + a tRNA uridine54 in the intracellular. MNXR64212_i (EC 2.1.1.35), encoded by MetaCyc_GJEU_366_MONOMER.
- S-adenosyl-L-homocysteine + malonyl-CoA methyl ester <=> S-adenosyl-L-methionine + malonyl-CoA in the intracellular. MNXR62389_i (EC 2.1.1.197), no gene assigned.
- H(+) + menaquinone-7 + S-adenosyl-L-homocysteine <=> demethylmenaquinone-7 + S-adenosyl-L-methionine in the intracellular. MNXR23690_i (EC 2.1.1.163), encoded by MetaCyc_GJEU_622_MONOMER or MetaCyc_GJEU_2802_MONOMER or MetaCyc_GJEU_3345_MONOMER.
- H(+) + S-adenosyl-L-homocysteine + menaquinol-6 <=> S-adenosyl-L-methionine + demethylmenaquinol-6 in the intracellular. MNXR23710_i (EC 2.1.1.163), encoded by MetaCyc_GJEU_622_MONOMER or MetaCyc_GJEU_2802_MONOMER or MetaCyc_GJEU_3345_MONOMER.
- H(+) + 2 S-adenosyl-L-homocysteine + precorrin-2(7-) <=> 2 S-adenosyl-L-methionine + uroporphyrinogen III(8-) in the intracellular. MNXR5286_i (EC 2.1.1.107), encoded by MetaCyc_GJEU_1426_MONOMER or MetaCyc_GJEU_2134_MONOMER.
- H(+) + S-adenosyl-L-homocysteine + tRNA containing 5-methylaminomethyl-2-thiouridylate <=> S-adenosyl-L-methionine + a tRNA containing 5-aminomethyl-2-thiouridine in the intracellular. S-adenosyl-L-methionine:tRNA 5-methylaminomethyl-2-thiouridine methyltransferase (EC 2.1.1.61), encoded by MetaCyc_GJEU_4387_MONOMER. KEGG R00601.
- S-adenosyl-L-homocysteine + a methylated ribosomal protein L11 <=> S-adenosyl-L-methionine + a non-methylated ribosomal protein L11 in the intracellular. MNXR24277_i, encoded by MetaCyc_GJEU_4306_MONOMER.
- H(+) + N2-methylguanine1207 in 16S rRNA + S-adenosyl-L-homocysteine <=> guanine1207 in 16S rRNA + S-adenosyl-L-methionine in the intracellular. MNXR57387_i (EC 2.1.1.172), encoded by MetaCyc_GJEU_122_MONOMER.
- H(+) + S-adenosyl-L-homocysteine + a phospholipid cyclopropane fatty acid <=> a phospholipid olefinic fatty acid + S-adenosyl-L-methionine in the intracellular. S-Adenosyl-L-methionine:unsaturated-phospholipid methyltransferase (cyclizing) (EC 2.1.1.79), encoded by MetaCyc_GJEU_3403_MONOMER. KEGG R03411.
- H(+) + S-adenosyl-L-homocysteine + tylosin <=> macrocin + S-adenosyl-L-methionine in the intracellular. MNXR20521_i (EC 2.1.1.101), encoded by MetaCyc_GJEU_1206_MONOMER.
- H2O + dCTP(3-) + an oxidized flavodoxin <=> a reduced flavodoxin + CTP(3-) in the intracellular. MNXR24363_i, no gene assigned.
- H2O + an oxidized flavodoxin + dUTP(3-) <=> UTP (3-) + a reduced flavodoxin in the intracellular. MNXR24364_i, no gene assigned.
- H2O + dATP + an oxidized flavodoxin <=> ATP + a reduced flavodoxin in the intracellular. MNXR24365_i, no gene assigned.
- H(+) + HSO(3)(-) <=> HSO(3)(-) in the intracellular. MNXR23192_i, no gene assigned.
- 3 H2O + [DsrC] persulfide <=> HSO(3)(-) + a DsrC protein with an intramolecular disulfide bond in the intracellular. MNXR21811_i (EC 1.8.99.1), no gene assigned.
- acetoacetate + butanoyl-CoA <=> butyrate + acetoacetyl-CoA in the intracellular. MNXR61623_i (EC 2.8.3.9), encoded by MetaCyc_GJEU_2247_MONOMER.
- H(+) + butyrate + 1,2-dibutyrin <=> tributyrin + H2O in the intracellular. MNXR10776_i (EC 3.1.1.13, 3.1.1.2, 3.1.1.3), encoded by MetaCyc_GJEU_1027_MONOMER or MetaCyc_GJEU_2141_MONOMER or MetaCyc_GJEU_2519_MONOMER or MetaCyc_GJEU_4341_MONOMER or MetaCyc_GJEU_4855_MONOMER.
- a cis-3-enoyl-CoA <=> a trans-2-enoyl-CoA in the intracellular. MNXR20332_i (EC 5.3.3.8), encoded by MetaCyc_GJEU_4520_MONOMER.
- H(+) + ascorbate + L-dehydroascorbate <=> 2 Ascorbate radical in the intracellular. MNXR57496_i (EC 1.11.1.11), no gene assigned.
- 2 H2O + 2 Ascorbate radical <=> 2 H(+) + 2 ascorbate + hydrogen peroxide in the intracellular. MNXR56782_i (EC 1.11.1.11), no gene assigned.
- H(+) + 2 ascorbate + hydrogen peroxide <=> ascorbate + 2 H2O + L-dehydroascorbate in the intracellular. MNXR22154_i (EC 1.11.1.11), no gene assigned.
- H(+) + H2O + L-dehydroascorbate <=> dehydroascorbate (bicyclic form) in the intracellular. MNXR22392_i, no gene assigned.
- H(+) + 2,3-diketogulonate <=> dehydroascorbate (bicyclic form) in the intracellular. MNXR22391_i, no gene assigned.
- 3 H(+) + L-threonate + oxalate(2-) <=> hydrogen peroxide + dehydroascorbate (bicyclic form) in the intracellular. MNXR22393_i, no gene assigned.
- 3 H(+) + cyclic-2,3-O-oxalyl-L-threonate <=> dehydroascorbate (bicyclic form) in the intracellular. MNXR22397_i, no gene assigned.
- isocitrate(3-) <=> citrate in the intracellular. citrate hydroxymutase (EC 4.2.1.3), encoded by BC3616. KEGG R01324.
- (2S)-2-isopropylmalate(2-) <=> (2R,3S)-3-isopropylmalate(2-) in the intracellular. 3-isopropylmalate dehydratase (EC 4.2.1.33), encoded by BC1402 or BC1403 or MetaCyc_GJEU_1402_MONOMER or MetaCyc_GJEU_1403_MONOMER. KEGG R10170.
- H2O + 4-coumaroyl-CoA <=> 3-(4-hydroxyphenyl)-3-hydroxy-propionyl-CoA in the intracellular. MNXR21330_i (EC 4.2.1.17), encoded by MetaCyc_GJEU_898_MONOMER or MetaCyc_GJEU_2292_MONOMER or MetaCyc_GJEU_2487_MONOMER or MetaCyc_GJEU_4520_MONOMER or MetaCyc_GJEU_4998_MONOMER.
- H(+) + 3-isopropenyl-6-oxoheptanoate <=> 7-hydroxy-4-isopropenyl-7-methyloxepan-2-one in the intracellular. MNXR24096_i (EC 1.14.13.105), no gene assigned.
- a prenyl-P-P-GlcNAc-ManNAc-P-Gro-(P-Gro)m-(Glc)n + UDP <=> a prenyl-P-P-GlcNAc-ManNAc-P-Gro-(P-Gro)n + UDP-D-glucose(2-) in the intracellular. MNXR64194_i (EC 2.4.1.52), no gene assigned.
- a prenyl-P-P-GlcNAc-ManNAc-P-Gro-(P-Gro)n + CDP-glycerol(2-) <=> a prenyl-P-P-GlcNAc-ManNAc-P-Gro-(P-Gro)n + CMP in the intracellular. MNXR24798_i (EC 2.7.8.12), no gene assigned.
- cellulose + UDP <=> cellulose + UDP-D-glucose(2-) in the intracellular. MNXR61899_i (EC 2.4.1.12), encoded by MetaCyc_GJEU_1208_MONOMER.
- H(+) + a 3-D-glucosyl-1,2-diacylglycerol + UDP <=> UDP-D-glucose(2-) + 1,2-diacyl-sn-glycerol in the intracellular. MNXR61542_i (EC 2.4.1.157), encoded by MetaCyc_GJEU_495_MONOMER.
- a 1-phosphatidyl-1D-myo-inositol <=> 1D-myo-inositol 1,2-cyclic phosphate(1-) + 1,2-diacyl-sn-glycerol in the intracellular. 1-Phosphatidyl-D-myo-inositol inositolphosphohydrolase (cyclic-phosphate-forming) (EC 4.6.1.13), encoded by MetaCyc_GJEU_3757_MONOMER. KEGG R03364.
- H(+) + 6-O-(1-glycerylphosphonato)-N-acetyl-beta-D-mannosaminyl-(1->4)-N-acetyl-beta-D-glucosaminyl undecaprenyl diphosphate + CMP <=> N-acetyl-beta-D-mannosaminyl-(1->4)-N-acetyl-D-glucosaminyl undecaprenyl diphosphate + CDP-glycerol(2-) in the intracellular. MNXR64193_i (EC 2.7.8.-), no gene assigned.
- (S)-4,5-dihydroxypentane-2,3-dione <=> (2S,4S)-2-methyl-2,4-dihydroxydihydrofuran-3-one in the intracellular. MNXR20792_i, no gene assigned.
- H2O + (2S,4S)-2-methyl-2,4-dihydroxydihydrofuran-3-one <=> (2S,4S)-2-methyl-2,3,3,4-tetrahydroxytetrahydrofuran in the intracellular. MNXR20794_i, no gene assigned.
- H2O + 1,6-anhydro-N-acetyl-beta-muramate + ATP <=> H(+) + N-acetyl-beta-muramate 6-phosphate + ADP in the intracellular. ATP:1,6-anhydro-N-acetylmuramate 6-phosphotransferase (EC 2.7.1.170), encoded by MetaCyc_GJEU_2396_MONOMER. KEGG R09640.
- a DNA segment <=> a DNA segment in reverse orientation in the intracellular. MNXR24194_i (EC 5.99.1.-), encoded by MetaCyc_GJEU_3775_MONOMER.
- H2O + 1D-myo-inositol (2) monophosphate <=> myo-inositol + phosphate in the intracellular. MNXR63326_i, no gene assigned.
- H2O + myo-inositol monophosphate <=> myo-inositol + phosphate in the intracellular. MNXR37344_i (EC 3.1.3.25), encoded by MetaCyc_GJEU_3954_MONOMER.
- H2O + 1D-myo-inositol 6-phosphate(2-) <=> myo-inositol + phosphate in the intracellular. MNXR58022_i (EC 3.1.3.25), no gene assigned.
- myo-inositol + phosphate <=> 1D-myo-inositol (5)-monophosphate + H2O in the intracellular. MNXR62244_i (EC 3.1.3.25), no gene assigned.
- 2-Hydroxy-2,4-pentadienoate <=> (3Z)-2-oxopent-3-enoate in the intracellular. MNXR63002_i, no gene assigned.
- H2O + N-(6-aminohexanoyl)-6-aminohexanoic acid zwitterion <=> 2 6-aminohexanoic acid zwitterion in the intracellular. N-(6-aminohexanoyl)-6-aminohexanoate amidohydrolase (EC 3.5.1.46), encoded by MetaCyc_GJEU_2755_MONOMER or MetaCyc_GJEU_3031_MONOMER or MetaCyc_GJEU_3313_MONOMER. KEGG R00059.
- glycolaldehyde + 2-amino-6-(hydroxymethyl)-7,8-dihydropteridin-4-ol <=> 7,8-dihydromonapterin in the intracellular. MNXR62226_i (EC 4.1.2.25), encoded by MetaCyc_GJEU_80_MONOMER.
- an AP(apurinic or apyrimidinic) site created by glycosylic bond cleavage <=> AP site removed from DNA in the intracellular. MNXR19648_i (EC 3.1.21.2), encoded by MetaCyc_GJEU_4278_MONOMER.
- S-methyl-5-thio-D-ribulose 1-phosphate(2-) <=> 1-methylthio-xylulose 5-phosphate: C6H11O7PS in the intracellular. RXN-14006, encoded by MetaCyc_GJEU_4032_MONOMER.
- H2O + pullulans <=> panose in the intracellular. MNXR19728_i (EC 3.2.1.1, 3.2.1.133, 3.2.1.135, 3.2.1.54), encoded by MetaCyc_GJEU_4010_MONOMER.
- H2O + 7H-purine <=> 2 H(+) + 8-hydroxypurine in the intracellular. MNXR23438_i, no gene assigned.
- H(+) + benzoate + 2-Hydroxy-2,4-pentadienoate <=> 2,6-dioxo-6-phenylhexa-3-enoate + H2O in the intracellular. MNXR61823_i (EC 3.7.1.8), encoded by MetaCyc_GJEU_3742_MONOMER.
- (6R)-5,10-methenyltetrahydrofolate + ADP + phosphate <=> (6S)-5-formyltetrahydrofolate(2-) + ATP in the intracellular. MNXR2316_i (EC 6.3.3.2), encoded by MetaCyc_GJEU_4258_MONOMER.
- a DNA containing a apyrimidinic site <=> a damaged DNA pyrimidine in the intracellular. MNXR24138_i (EC 4.2.99.18), encoded by MetaCyc_GJEU_1548_MONOMER.
- a tRNA pseudouridine38-40 <=> a tRNA uridine38-40 in the intracellular. MNXR48354_i (EC 5.4.99.12), encoded by MetaCyc_GJEU_164_MONOMER or MetaCyc_GJEU_473_MONOMER.
- a 3'-terminal unsaturated sugar + a 5'-phosphopolynucleotide <=> a DNA containing abasic site in the intracellular. MNXR20028_i (EC 4.2.99.18), encoded by MetaCyc_GJEU_1548_MONOMER.
- 2,3-diketogulonate <=> 2-carboxy-L-xylonolactone in the intracellular. MNXR22398_i, no gene assigned.
- H2O + 2-carboxy-L-xylonolactone <=> H(+) + 2-carboxy-L-threo-pentonate in the intracellular. MNXR22399_i, no gene assigned.
- H2O + Asn-tRNA(Asn) <=> 2 H(+) + L-asparagine zwitterion + tRNA(Asn) in the intracellular. MNXR62606_i (EC 3.1.1.29), encoded by MetaCyc_GJEU_56_MONOMER.
- cyclic- 3,4-O-oxalyl-L-threonate <=> cyclic-2,3-O-oxalyl-L-threonate in the intracellular. MNXR22400_i, no gene assigned.
- H2O + N-substituted aminoacyl-tRNA <=> an N-substituted amino acid + polynucleotide in the intracellular. MNXR61873_i (EC 3.1.1.29), encoded by MetaCyc_GJEU_56_MONOMER.
- 2 H(+) + N-ethylmaleimide <=> N-ethylsuccinimide in the intracellular. MNXR24195_i (EC 1.-.-.-), encoded by MetaCyc_GJEU_3643_MONOMER.
- H(+) + N-acetyl-D-glucosamine 6-phosphate + ADP <=> N-acetyl-beta-D-glucosamine + ATP in the intracellular. MNXR20567_i (EC 2.7.1.59), encoded by MetaCyc_GJEU_2397_MONOMER.
- 2 H2O + 2 a phenoxyl radical of a phenolic donor <=> a phenolic donor + hydrogen peroxide in the intracellular. MNXR20621_i (EC 1.11.1.7), encoded by MetaCyc_GJEU_5380_MONOMER.
- CMP + H2O <=> cytidine + phosphate in the intracellular. RXN-14026, no gene assigned.
- 5S rRNA precursor + 2 H2O <=> a mature 5S-rRNA + 2 oligonucleotide in the intracellular. MNXR61658_i (EC 3.1.26.8), encoded by MetaCyc_GJEU_45_MONOMER.
- a 3' half-tRNA molecule with a hydroxyl on its 5' end <=> a ligated tRNA in the intracellular. MNXR24190_i (EC 6.5.1.-), encoded by MetaCyc_GJEU_2898_MONOMER or MetaCyc_GJEU_4696_MONOMER.
- beta-D-ribopyranose <=> beta-D-ribose in the intracellular. D-ribose pyranase (EC 5.-.-.-, 5.4.99.-, 5.5.1.n1), encoded by MetaCyc_GJEU_662_MONOMER. KEGG R08247.
- peptidylproline (ω = 180) <=> peptidylproline (ω = 0) in the intracellular. MNXR49336_i (EC 5.2.1.8), encoded by MetaCyc_GJEU_1043_MONOMER or MetaCyc_GJEU_1161_MONOMER or MetaCyc_GJEU_2272_MONOMER or MetaCyc_GJEU_2861_MONOMER or MetaCyc_GJEU_4057_MONOMER or MetaCyc_GJEU_4476_MONOMER.
- H2O + N-(3-oxohexanoyl)homoserine lactone <=> H(+) + N-(3-oxohexanoyl)-L-homoserine in the intracellular. MNXR58744_i (EC 3.1.1.81), encoded by MetaCyc_GJEU_3449_MONOMER.
- beta-lactam + H2O <=> a substituted β-amino acid in the intracellular. beta-Lactamhydrolase (EC 3.5.2.6), encoded by MetaCyc_GJEU_2473_MONOMER or MetaCyc_GJEU_3436_MONOMER. KEGG R03743.
- H2O + an acyl-homoserine lactone <=> an acyl-L-homoserine in the intracellular. MNXR19630_i (EC 3.1.1.81), encoded by MetaCyc_GJEU_3449_MONOMER.
- ATP + double-stranded DNA <=> a negatively supercoiled DNA + ADP + phosphate in the intracellular. MNXR61838_i (EC 5.99.1.3), encoded by MetaCyc_GJEU_5_MONOMER or MetaCyc_GJEU_6_MONOMER.
- a negatively supercoiled DNA <=> a relaxed DNA in the intracellular. MNXR20040_i (EC 5.99.1.2), encoded by MetaCyc_GJEU_3592_MONOMER or MetaCyc_GJEU_3593_MONOMER or MetaCyc_GJEU_419_MONOMER or MetaCyc_GJEU_1832_MONOMER or MetaCyc_GJEU_3827_MONOMER.
- a cis-Δ3-decenoyl-[acp] <=> a trans-Δ2-decenoyl-[acp] in the intracellular. MNXR20037_i (EC 5.3.3.14), no gene assigned.
- (S)-methylmalonyl-CoA <=> (R)-methylmalonyl-CoA in the intracellular. MNXR62032_i (EC 5.1.99.1), encoded by MetaCyc_GJEU_1837_MONOMER.
- H2O + HAI-1 <=> H(+) + N-(3-hydroxybutanoyl)-L-homoserine in the intracellular. MNXR20815_i (EC 3.1.1.81), encoded by MetaCyc_GJEU_3449_MONOMER.
- H(+) + ADP + a protein-L-tyrosine phosphate <=> ATP + a [protein]-L-tyrosine in the intracellular. MNXR19561_i (EC 2.7.10.1, 2.7.10.2), encoded by MetaCyc_GJEU_1585_MONOMER or MetaCyc_GJEU_5269_MONOMER or MetaCyc_GJEU_5271_MONOMER.
- H2O + a protein-L-tyrosine phosphate <=> a [protein]-L-tyrosine + phosphate in the intracellular. MNXR20666_i (EC 3.1.3.48), encoded by MetaCyc_GJEU_452_MONOMER or MetaCyc_GJEU_3333_MONOMER or MetaCyc_GJEU_5268_MONOMER or MetaCyc_GJEU_5311_MONOMER.
- H2O + VAI-2 <=> H(+) + N-(octanoyl)-L-homoserine in the intracellular. MNXR12158_i (EC 3.1.1.81), encoded by MetaCyc_GJEU_3449_MONOMER.
- GlcNAc-1,6-anhMurNAc-L-Ala-γ-D-Glu-DAP-D-Ala + H2O <=> N-acetyl-β-D-glucosamine(anhydrous)-N-acetylmuramate + L-alanyl-gamma-D-glutamyl-meso-diaminopimelate-D-alanine in the intracellular. MNXR24228_i (EC 3.5.1.28), encoded by MetaCyc_GJEU_168_MONOMER or MetaCyc_GJEU_472_MONOMER or MetaCyc_GJEU_888_MONOMER or MetaCyc_GJEU_902_MONOMER or MetaCyc_GJEU_1494_MONOMER or MetaCyc_GJEU_1911_MONOMER or MetaCyc_GJEU_2207_MONOMER or MetaCyc_GJEU_2271_MONOMER or MetaCyc_GJEU_2600_MONOMER or MetaCyc_GJEU_2821_MONOMER or MetaCyc_GJEU_2822_MONOMER or MetaCyc_GJEU_3255_MONOMER or MetaCyc_GJEU_3520_MONOMER or MetaCyc_GJEU_3633_MONOMER or MetaCyc_GJEU_3673_MONOMER or MetaCyc_GJEU_3690_MONOMER or MetaCyc_GJEU_4683_MONOMER or MetaCyc_GJEU_5188_MONOMER or MetaCyc_GJEU_5226_MONOMER or MetaCyc_GJEU_5497_MONOMER or MetaCyc_GJEU_5502_MONOMER.
- H2O + N-(3-oxododecanoyl)homoserine lactone <=> H(+) + N-(3-oxododecanoyl)-L-homoserine in the intracellular. MNXR12095_i (EC 3.1.1.81), encoded by MetaCyc_GJEU_3449_MONOMER.
- H2O + N-butyryl-L-homoserine lactone <=> H(+) + N-(butyryl)-L-homoserine in the intracellular. MNXR62139_i (EC 3.1.1.81), encoded by MetaCyc_GJEU_3449_MONOMER.
- chitosan <=> a chitosan fragment in the intracellular. MNXR36879_i (EC 3.2.1.132), encoded by MetaCyc_GJEU_2682_MONOMER.
- cleaved repressor LexA <=> repressor LexA in the intracellular. MNXR19906_i (EC 3.4.21.88), encoded by MetaCyc_GJEU_3686_MONOMER or MetaCyc_GJEU_3700_MONOMER or MetaCyc_GJEU_5487_MONOMER.
- H2O + AAI <=> H(+) + N-(3-oxooctanoyl)-L-homoserine in the intracellular. MNXR12096_i (EC 3.1.1.81), encoded by MetaCyc_GJEU_3449_MONOMER.
- a (R)-3-hydroxycerotoyl-[acp] <=> a trans-hexacos-2-enoyl-[acp] + H2O in the intracellular. MNXR20822_i (EC 2.3.1.-), no gene assigned.
- DNA combined with exogenous DNA to form a recombinational junction <=> resolution of recombinational junction formation of two intact strands in the intracellular. MNXR19655_i (EC 3.1.22.4), encoded by MetaCyc_GJEU_4410_MONOMER.
- cyclobutadipyrimidine <=> DNA-Adjacent-Pyrimidines in the intracellular. MNXR61929_i (EC 4.1.99.3), encoded by MetaCyc_GJEU_3135_MONOMER.
- H2O + benzyl-6-hydroxy-2-cyclohexene-on-oyl <=> H(+) + benzyl alcohol + 6-hydroxy-2-cyclohexen-one-carboxylate in the intracellular. MNXR22022_i (EC 3.1.1.1), encoded by MetaCyc_GJEU_2742_MONOMER or MetaCyc_GJEU_3409_MONOMER or MetaCyc_GJEU_3638_MONOMER or MetaCyc_GJEU_5123_MONOMER.
- H2O + salicyl-6-hydroxy-2-cyclohexene-on-oyl <=> H(+) + salicyl alcohol + 6-hydroxy-2-cyclohexen-one-carboxylate in the intracellular. MNXR22021_i (EC 3.1.1.1), encoded by MetaCyc_GJEU_2742_MONOMER or MetaCyc_GJEU_3409_MONOMER or MetaCyc_GJEU_3638_MONOMER or MetaCyc_GJEU_5123_MONOMER.
- H(+) + guanosine 3',5'-bis(diphosphate) + AMP <=> ATP + GDP(2-) in the intracellular. MNXR55552_i (EC 2.7.6.5), encoded by MetaCyc_GJEU_1198_MONOMER or MetaCyc_GJEU_4337_MONOMER or MetaCyc_GJEU_4397_MONOMER.
- H2O + dGDP + an oxidized NrdH glutaredoxin-like protein <=> GDP(2-) + a reduced NrdH glutaredoxin-like protein in the intracellular. MNXR63988_i (EC 1.17.4.-), no gene assigned.
- CDP + an oxidized NrdH glutaredoxin-like protein <=> H2O + dCDP + a reduced NrdH glutaredoxin-like protein in the intracellular. MNXR62119_i (EC 1.17.4.-), no gene assigned.
- UDP + a reduced NrdH glutaredoxin-like protein <=> H2O + dUDP + an oxidized NrdH glutaredoxin-like protein in the intracellular. MNXR63986_i (EC 1.17.4.-), no gene assigned.
- H2O + dADP + an oxidized NrdH glutaredoxin-like protein <=> ADP + a reduced NrdH glutaredoxin-like protein in the intracellular. MNXR63987_i (EC 1.17.4.-), no gene assigned.
- a peptidoglycan polymer <=> a peptidoglycan polymer with GlcNAc end + a peptidoglycan polymer with 1,6-anhydromuropeptide end in the intracellular. MNXR24217_i (EC 3.2.1.-), encoded by MetaCyc_GJEU_1660_MONOMER.
- an insertion sequence element IS30 <=> an insertion sequence IS30 with integrated transposon in the intracellular. MNXR24206_i (EC 2.7.7.-), encoded by MetaCyc_GJEU_601_MONOMER or MetaCyc_GJEU_602_MONOMER or MetaCyc_GJEU_1551_MONOMER or MetaCyc_GJEU_1552_MONOMER or MetaCyc_GJEU_1824_MONOMER or MetaCyc_GJEU_1825_MONOMER or MetaCyc_GJEU_2342_MONOMER or MetaCyc_GJEU_2343_MONOMER or MetaCyc_GJEU_2345_MONOMER or MetaCyc_GJEU_2346_MONOMER or MetaCyc_GJEU_2490_MONOMER or MetaCyc_GJEU_2491_MONOMER or MetaCyc_GJEU_2614_MONOMER or MetaCyc_GJEU_2615_MONOMER or MetaCyc_GJEU_2819_MONOMER or MetaCyc_GJEU_2820_MONOMER or MetaCyc_GJEU_3168_MONOMER or MetaCyc_GJEU_4797_MONOMER or MetaCyc_GJEU_5087_MONOMER or MetaCyc_GJEU_5088_MONOMER or MetaCyc_GJEU_5104_MONOMER or MetaCyc_GJEU_5108_MONOMER or MetaCyc_GJEU_5119_MONOMER or MetaCyc_GJEU_5120_MONOMER or MetaCyc_GJEU_5171_MONOMER or MetaCyc_GJEU_5172_MONOMER or MetaCyc_GJEU_5186_MONOMER or MetaCyc_GJEU_5187_MONOMER.
- double-stranded DNA <=> a 5'-phosphooligonucleotide in the intracellular. MNXR63859_i (EC 3.1.11.5), encoded by MetaCyc_GJEU_4385_MONOMER.
- single-stranded DNA <=> a short RNA Segment in the intracellular. MNXR63873_i (EC 2.7.7.-), encoded by MetaCyc_GJEU_4286_MONOMER.
- AMP + RNase II substrate with no poly-A tail <=> RNase II poly-A substrate mRNA in the intracellular. MNXR24324_i (EC 3.1.13.1), encoded by MetaCyc_GJEU_5122_MONOMER.
- 2 H(+) + (5R)-5,6-dihydro-5-(thymidin-7-yl)thymidine (in DNA) <=> thymidylyl-(3'-5')-thymidylate (in DNA) in the intracellular. MNXR21193_i (EC 4.1.99.14), encoded by MetaCyc_GJEU_4201_MONOMER.
- 2 H2O + acetaldehyde <=> hydrogen peroxide + ethanol in the intracellular. MNXR1047_i (EC 1.11.1.6), encoded by MetaCyc_GJEU_863_MONOMER or MetaCyc_GJEU_1155_MONOMER or MetaCyc_GJEU_3007_MONOMER.
- ethanol + phosphate <=> ethyl phosphate(2-) + H2O in the intracellular. MNXR23435_i (EC 3.1.3.1), encoded by MetaCyc_GJEU_460_MONOMER or MetaCyc_GJEU_830_MONOMER or MetaCyc_GJEU_1135_MONOMER or MetaCyc_GJEU_2033_MONOMER or MetaCyc_GJEU_4821_MONOMER or MetaCyc_GJEU_5019_MONOMER or MetaCyc_GJEU_5034_MONOMER or MetaCyc_GJEU_2985_MONOMER or MetaCyc_GJEU_4339_MONOMER.
- a DNA containing 6-O-methylguanine + peptidyl-cysteine <=> DNA (without 6-O-methylguanine) + a protein-S-methyl-L-cysteine in the intracellular. MNXR61487_i (EC 2.1.1.63), encoded by MetaCyc_GJEU_2024_MONOMER or MetaCyc_GJEU_3737_MONOMER.
- H2O + an (S)-2-haloacid <=> (R)-2-hydroxyacid + halide in the intracellular. MNXR61477_i (EC 3.8.1.10, 3.8.1.2), encoded by MetaCyc_GJEU_2729_MONOMER or MetaCyc_GJEU_3332_MONOMER or MetaCyc_GJEU_5400_MONOMER.
- ADP + phosphate + 4-(2'-carboxyphenyl)-4-oxobutyryl-CoA <=> CoA + 2-succinatobenzoate + ATP in the intracellular. MNXR37688_i (EC 6.2.1.26), encoded by MetaCyc_GJEU_4844_MONOMER.
- an AP(apurinic or apyrimidinic) site created by glycosylic bond cleavage <=> a damaged DNA (purine or pyrimidine) in the intracellular. MNXR24139_i (EC 3.2.2.23), encoded by MetaCyc_GJEU_4582_MONOMER.
- H2O + a tRNA precursor <=> mature tRNA + a single-stranded oligoribonucleotide in the intracellular. MNXR61653_i (EC 3.1.26.11), encoded by MetaCyc_GJEU_4134_MONOMER.
- H2O + chitin <=> chitodextrin in the intracellular. MNXR61689_i (EC 3.2.1.14), encoded by MetaCyc_GJEU_431_MONOMER or MetaCyc_GJEU_3721_MONOMER.
- H2O + chitodextrin <=> N,N'-diacetylchitobiose in the intracellular. MNXR62643_i (EC 3.2.1.14), encoded by MetaCyc_GJEU_431_MONOMER or MetaCyc_GJEU_3721_MONOMER.
- H2O + chitodextrin <=> beta-D-GlcpNAc-(1->4)-beta-D-GlcpNAc-(1->4)-beta-D-GlcpNAc in the intracellular. MNXR62644_i (EC 3.2.1.14), encoded by MetaCyc_GJEU_431_MONOMER or MetaCyc_GJEU_3721_MONOMER.
- H(+) + a kanamycin-3-phosphate + ADP <=> kanamycins + ATP in the intracellular. MNXR20475_i (EC 2.7.1.95), encoded by MetaCyc_GJEU_2189_MONOMER or MetaCyc_GJEU_2521_MONOMER or MetaCyc_GJEU_3047_MONOMER.
- (S)-4,5-dihydroxypentane-2,3-dione <=> (2R,4S)-2-methyl-2,4-dihydroxydihydrofuran-3-one in the intracellular. MNXR62124_i, no gene assigned.
- H2O + (2R,4S)-2-methyl-2,4-dihydroxydihydrofuran-3-one <=> (2R,4S)-2-methyltetrahydrofuran-2,3,3,4-tetrol in the intracellular. MNXR62125_i, no gene assigned.
- ADP + single-stranded DNA + phosphate <=> a supercoiled duplex DNA + ATP in the intracellular. MNXR63871_i, encoded by MetaCyc_GJEU_956_MONOMER or MetaCyc_GJEU_1223_MONOMER or MetaCyc_GJEU_1485_MONOMER or MetaCyc_GJEU_2814_MONOMER or MetaCyc_GJEU_3849_MONOMER.
- a (R)-3-hydroxylignoceroyl-[acp] <=> a trans-tetracos-2-enoyl-[acp] + H2O in the intracellular. MNXR24544_i (EC 2.3.1.-), no gene assigned.
- H2O + a nucleoside 2',3'-cyclic phosphate <=> H(+) + nucleoside 3'-phosphate in the intracellular. Nucleoside-2',3'-cyclic-phosphate 3'-nucleotidohydrolase (EC 3.1.4.16), encoded by MetaCyc_GJEU_3683_MONOMER. KEGG R03423.
- a (R)-3-hydroxyarachidoyl-[acp] <=> a trans-eicos-2-enoyl-[acp] + H2O in the intracellular. MNXR24494_i (EC 2.3.1.-), no gene assigned.
- H(+) + urea + L-canaline <=> L-canavanine + H2O in the intracellular. MNXR22554_i (EC 3.5.3.1), encoded by MetaCyc_GJEU_187_MONOMER.
- H2O + phosphatidylglycerophosphate (1-octadecenoyl(9Z), 2-palmitoyl) <=> phosphate + 1-18:1-2-16:0-phosphatidylglycerol in the intracellular. MNXR62919_i (EC 3.1.3.27), encoded by MetaCyc_GJEU_1290_MONOMER or MetaCyc_GJEU_2260_MONOMER or MetaCyc_GJEU_4750_MONOMER.
- glycine + L-tyrosine zwitterion + L-aspartate(1-) + L-lysinium(1+) + L-threonine zwitterion + L-isoleucine zwitterion + L-leucine zwitterion + L-valine zwitterion + L-argininium(1+) + L-asparagine zwitterion + glutamate(1-) + L-glutamine zwitterion + L-proline + L-histidine zwitterion + L-alanine zwitterion + L-serine + L-cysteine zwitterion + L-methionine zwitterion + L-phenylalanine + L-tryptophan zwitterion + AMP + GMP(3-) + CMP + UMP(2-) + dAMP + dGMP(2-) + dCMP(2-) + dTMP + glycogen + ATP => ADP + phosphate + biomass in the biomass. BIOMASS_REACTION, no gene assigned.
- H2O + a phosphoprotein <=> protein polypeptide chain + phosphate in the intracellular. Phosphoprotein phosphohydrolase (EC 3.1.3.16), encoded by MetaCyc_GJEU_69_MONOMER or MetaCyc_GJEU_573_MONOMER or MetaCyc_GJEU_1202_MONOMER or MetaCyc_GJEU_2070_MONOMER or MetaCyc_GJEU_3046_MONOMER or MetaCyc_GJEU_3634_MONOMER or MetaCyc_GJEU_3857_MONOMER. KEGG R00164.
- ATP + protein polypeptide chain <=> a phosphoprotein + ADP in the intracellular. ATP:protein phosphotransferase (EC 2.7.1.13, 2.7.11.1, 2.7.11.10, 2.7.11.11, 2.7.11.12, 2.7.11.13, 2.7.11.17, 2.7.11.21, 2.7.11.22, 2.7.11.24, 2.7.11.25, 2.7.11.30, 2.7.11.8, 2.7.11.9, 2.7.12.1, 2.7.12.2), encoded by MetaCyc_GJEU_551_MONOMER or MetaCyc_GJEU_639_MONOMER or MetaCyc_GJEU_1449_MONOMER or MetaCyc_GJEU_2522_MONOMER or MetaCyc_GJEU_2720_MONOMER or MetaCyc_GJEU_5156_MONOMER or MetaCyc_GJEU_1003_MONOMER or MetaCyc_GJEU_2258_MONOMER or MetaCyc_GJEU_2658_MONOMER or MetaCyc_GJEU_3856_MONOMER or MetaCyc_GJEU_4069_MONOMER. KEGG R00162.
- H2O + long chain polyphosphate <=> long chain polyphosphate + phosphate in the intracellular. MNXR20341_i (EC 3.6.1.11), encoded by MetaCyc_GJEU_3990_MONOMER.
- ATP + long chain polyphosphate <=> long chain polyphosphate + ADP in the intracellular. MNXR20651_i (EC 2.7.4.1), encoded by MetaCyc_GJEU_3989_MONOMER.
- hydrogen peroxide + 2 Betanidin <=> betanidin quinone + 2 H2O + Betanidin in the intracellular. MNXR63593_i (EC 1.11.1.7), encoded by MetaCyc_GJEU_5380_MONOMER.